glyoxylate assimilation in an organism or community that the file does not name
Subsystem of output_orthofinder_from_UTI89 (PaulineGHG/aucomana), a genome-scale metabolic model of an organism or community that the file does not name. It holds 3 reactions and 6 genes.

reaction | equation | compartment | EC | gene rule | PMID
carnitine operon protein CaiE | hydrogencarbonate + H+ <=> CO2 + H2O | cytosol | - | (SF0032) or (SF0123) or (SF1209) | -
acetyl CoA carboxylase, biotin carboxylase subunit | a [biotin carboxyl-carrier-protein dimer]-N6-biotinyl-L-lysine + hydrogencarbonate + ATP => phosphate + a [carboxyl-carrier protein dimer]-N6-carboxybiotinyl-L-lysine + ADP + H+ | cytosol | - | SF3294 | -
acetyl-coenzyme A carboxylase carboxyl transferase subunit beta | acetyl-CoA + a [carboxyl-carrier protein dimer]-N6-carboxybiotinyl-L-lysine => malonyl-CoA + a [biotin carboxyl-carrier-protein dimer]-N6-biotinyl-L-lysine | cytosol | - | (SF2392) or (SF0175) | -

Genes: SF3294, SF2392, SF0175, SF0032, SF0123, SF1209